AGORA2 Escherichia coli KTE60: Glutamate metabolism
Organism: Escherichia coli KTE60
12 reactions and 20 genes.

1. D-Glutamate hydro-lyase (cyclizing)
   D-Glutamate <=> 5-Oxo-D-proline + Water  (cytosol)
   Genes: A1SS_RS17300

2. glutamate racemase, EC 5.1.1.3
   D-Glutamate <=> L-glutamate  (cytosol)
   Genes: 1182667.3.4811.peg

3. 4-aminobutyrate transaminase, EC 2.6.1.19
   4-Aminobutanoate + 2-Oxoglutarate <=> L-glutamate + Succinic semialdehyde  (cytosol)
   Genes: A1SS_RS17180

4. L-Alanine Transaminase, EC 2.6.1.2
   2-Oxoglutarate + L-alanine <=> L-glutamate + Pyruvate  (cytosol)
   Genes: 1182667.3.3035.peg

5. ATP:L-glutamate 1-phosphotransferase
   ATP + L-glutamate + proton <=> ADP + L-Glutamyl 1-phosphate  (cytosol)
   Genes: WP_000111269.1 or A1SS_RS15885

6. Glutamine Synthetase, EC 6.3.1.2
   ATP + L-glutamate + Ammonium => ADP + L-glutamine + proton + hydrogenphosphate  (cytosol)
   Genes: 1182667.3.4704_18.peg

7. glutaminase, EC 1.4.1.13, 1.4.7.1, 3.5.1.2, 3.5.1.38, 4.3.3.6, 6.3.4.2, 6.3.5.2, 6.3.5.4, 6.3.5.5
   L-glutamine + Water => L-glutamate + Ammonium  (cytosol)
   Genes: 1182667.3.1029.peg or 1182667.3.2132.peg

8. Glutamate Decarboxylase, EC 4.1.1.15
   L-glutamate + proton => 4-Aminobutanoate + Carbon dioxide  (cytosol)
   Genes: (A1SS_RS12745 or A1SS_RS02965) or (WP_000978663.1 or WP_001295380.1)

9. L-Glutamate:NADP+ oxidoreductase (transaminating), EC 1.4.1.13
   2 L-glutamate + Nicotinamide adenine dinucleotide phosphate <=> 2-Oxoglutarate + L-glutamine + proton + Nicotinamide adenine dinucleotide phosphate - reduced  (cytosol)
   Genes: A1SS_RS14305 and (A1SS_RS17240 or A1SS_RS14300)

10. glutamate synthase (NADH2), EC 1.4.1.13
   2-Oxoglutarate + L-glutamine + proton + Nicotinamide adenine dinucleotide - reduced => 2 L-glutamate + Nicotinamide adenine dinucleotide  (cytosol)
   Genes: 1182667.3.3186_2.peg or 1182667.3.3944_1.peg or 1182667.3.3945_2.peg

11. 1-pyrroline-5-carboxylate dehydrogenase, EC 1.5.1.12
   1-Pyrroline-5-carboxylate + 2 Water + Nicotinamide adenine dinucleotide => L-glutamate + proton + Nicotinamide adenine dinucleotide - reduced  (cytosol)
   Genes: A1SS_RS05835

12. 1-pyrroline-5-carboxylate dehydrogenase, EC 1.5.1.12
   L-Glutamate 5-semialdehyde + Water + Nicotinamide adenine dinucleotide => L-glutamate + 2 proton + Nicotinamide adenine dinucleotide - reduced  (cytosol)
   Genes: A1SS_RS05835

Genes: A1SS_RS17180, 1182667.3.3035.peg, WP_000111269.1, A1SS_RS15885, 1182667.3.4704_18.peg, A1SS_RS12745, A1SS_RS02965, WP_000978663.1, WP_001295380.1, A1SS_RS17300, 1182667.3.1029.peg, 1182667.3.2132.peg, A1SS_RS14305, A1SS_RS17240, A1SS_RS14300, 1182667.3.4811.peg, 1182667.3.3186_2.peg, 1182667.3.3944_1.peg, 1182667.3.3945_2.peg, A1SS_RS05835